Path2Models BMID000000141516: Butanoate metabolism
Organism: Kocuria rhizophila (strain ATCC 9341 / DSM 348 / NBRC 103217 / DC2201)
25 reactions and 55 genes.
The model assigns no subsystems; reactions are grouped by the KEGG pathway of their KEGG reaction, so a group may be only a fragment of its pathway. Arrows are two-way because the pipeline did not curate directions.

1. Glutaconyl-1-CoA carboxy-lyase (MNXR8533_i), EC 1.3.8.6, 4.1.1.70
   H(+) + trans-glutaconyl-CoA <-> CO(2) + crotonoyl-CoA(4-)  (intracellular)
   Genes: MetaCyc_GJ8F_74_MONOMER or MetaCyc_GJ8F_516_MONOMER or MetaCyc_GJ8F_1693_MONOMER or MetaCyc_GJ8F_2152_MONOMER

2. (S)-3-Hydroxybutanoyl-CoA hydro-lyase (MNXR1863_i), EC 4.2.1.-, 4.2.1.116, 4.2.1.17, 4.2.1.55
   H2O + crotonoyl-CoA(4-) <-> (S)-3-hydroxybutanoyl-CoA(4-)  (intracellular)
   Genes: KRH_01700 or MetaCyc_GJ8F_225_MONOMER

3. (S)-3-Hydroxybutanoyl-CoA:NADP+ oxidoreductase (MNXR5688_i), EC 1.1.1.157, 1.1.1.35
   H(+) + acetoacetyl-CoA(4-) + NADPH <-> (S)-3-hydroxybutanoyl-CoA(4-) + NADP(+)  (intracellular)
   Genes: KRH_02280 or KRH_05090

4. (S)-3-Hydroxybutanoyl-CoA:NAD+ oxidoreductase (MNXR2899_i), EC 1.1.1.157, 1.1.1.211, 1.1.1.35
   H(+) + NADH(2-) + acetoacetyl-CoA(4-) <-> (S)-3-hydroxybutanoyl-CoA(4-) + NAD(+)  (intracellular)
   Genes: KRH_02280 or KRH_05090

5. (R)-3-Hydroxybutanoate:NAD+ oxidoreductase (MNXR943_i), EC 1.1.1.30
   (R)-3-hydroxybutanoate + NAD(+) <-> H(+) + NADH(2-) + acetoacetate  (intracellular)
   Genes: KRH_02330 or MetaCyc_GJ8F_238_MONOMER

6. succinyl-CoA:acetoacetate CoA-transferase (MNXR3946_i), EC 2.8.3.5
   acetoacetate + succinyl-CoA(5-) <-> acetoacetyl-CoA(4-) + succinate(2-)  (intracellular)
   Genes: KRH_02340 or KRH_02350

7. Acetyl-CoA:acetyl-CoA C-acetyltransferase (MNXR341_i), EC 2.3.1.16, 2.3.1.9
   CoA + acetoacetyl-CoA(4-) <-> 2 acetyl-CoA(4-)  (intracellular)
   Genes: KRH_02360 or KRH_16760

8. Acetyl-CoA:formate C-acetyltransferase (MNXR4175_i), EC 1.97.1.4, 2.3.1.54
   CoA + pyruvate <-> acetyl-CoA(4-) + formate  (intracellular)
   Genes: KRH_03440 or KRH_03450 or KRH_03460 or KRH_10810 or KRH_14410 or KRH_17000 or KRH_21250 or KRH_21260 or KRH_21270 or KRH_21920

9. pyruvate:ferredoxin 2-oxidoreductase (CoA-acetylating) (MNXR56605_i), EC 1.2.7.-, 1.2.7.1
   H(+) + CO(2) + reduced ferredoxin + acetyl-CoA(4-) <-> CoA + oxidized ferredoxin + pyruvate  (intracellular)
   Genes: KRH_03440 or KRH_03450 or KRH_03460 or KRH_10810 or KRH_14410 or KRH_17000 or KRH_21250 or KRH_21260 or KRH_21270 or KRH_21920

10. pyruvate:pyruvate acetaldehydetransferase (decarboxylating) (MNXR392_i), EC 2.2.1.6, 4.1.3.18
   H(+) + 2 pyruvate <-> CO(2) + 2-acetyllactate  (intracellular)
   Genes: KRH_00190 or KRH_10210 or KRH_10220 or KRH_19450 or KRH_21370 or MetaCyc_GJ8F_21_MONOMER or MetaCyc_GJ8F_1042_MONOMER or MetaCyc_GJ8F_1043_MONOMER or MetaCyc_GJ8F_1998_MONOMER or MetaCyc_GJ8F_2194_MONOMER

11. 4-aminobutyrate transaminase (pyruvate dependent) (MNXR22781_i), EC 2.6.1.-, 2.6.1.96
   4-oxobutanoate + L-alanine zwitterion <-> 4-aminobutanoate + pyruvate  (intracellular)
   Genes: KRH_19490

12. 4-aminobutanoate:2-oxoglutarate aminotransferase (MNXR30569_i), EC 2.6.1.19
   4-oxobutanoate + L-glutamate <-> 4-aminobutanoate + 2-oxoglutarate  (intracellular)
   Genes: KRH_19490 or MetaCyc_GJ8F_2002_MONOMER

13. Butanoyl-CoA:acetate CoA-transferase (MNXR980_i), EC 2.8.3.8
   acetyl-CoA(4-) + butyrate <-> butanoyl-CoA + acetate  (intracellular)
   Genes: MetaCyc_GJ8F_239_MONOMER

14. Butanoyl-CoA:oxygen 2-oxidoreductase (MNXR54960_i), EC 1.3.3.6, 1.3.8.1, 1.3.8.7, 1.3.99.-, 1.3.99.2, 1.3.99.3
   H(+) + crotonoyl-CoA(4-) + FADH2 <-> H(+) + butanoyl-CoA + FAD  (intracellular)
   Genes: KRH_20400 or KRH_16780

15. Butanoyl-CoA:(acceptor) 2,3-oxidoreductase (MNXR410_i), EC 1.3.1.44, 1.3.8.1, 1.3.99.2
   H(+) + NADH(2-) + crotonoyl-CoA(4-) <-> butanoyl-CoA + NAD(+)  (intracellular)
   Genes: KRH_16780 or KRH_20400

16. butanal:NADP+ oxidoreductase (CoA-acylating) (MNXR6304_i), EC 1.2.1.10, 1.2.1.57
   H(+) + butanoyl-CoA + NADPH <-> butanal + CoA + NADP(+)  (intracellular)

17. R03545 (MNXR5472_i), EC 1.1.1.-
   H(+) + butanal + NADPH <-> butan-1-ol + NADP(+)  (intracellular)

18. R03544 (MNXR15352_i), EC 1.1.1.-
   H(+) + NADH(2-) + butanal <-> butan-1-ol + NAD(+)  (intracellular)

19. Succinate-semialdehyde:NAD+ oxidoreductase (MNXR4909_i), EC 1.2.1.16, 1.2.1.24
   2 H(+) + NADH(2-) + succinate(2-) <-> 4-oxobutanoate + H2O + NAD(+)  (intracellular)
   Genes: KRH_19470 or KRH_19480 or KRH_21630

20. (R,R)-Butane-2,3-diol:NAD+ oxidoreductase (MNXR5668_i), EC 1.1.1.4
   H(+) + NADH(2-) + (R)-acetoin <-> (R,R)-butane-2,3-diol + NAD(+)  (intracellular)
   Genes: KRH_22550 or MetaCyc_GJ8F_2312_MONOMER

21. (R)-Acetoin:NAD+ oxidoreductase (MNXR9072_i), EC 1.1.1.303, 1.1.1.4, 1.1.1.5
   H(+) + NADH(2-) + butane-2,3-dione <-> (R)-acetoin + NAD(+)  (intracellular)
   Genes: KRH_22550

22. Succinate-semialdehyde:NADP+ oxidoreductase (MNXR4910_i), EC 1.2.1.16, 1.2.1.79
   2 H(+) + succinate(2-) + NADPH <-> 4-oxobutanoate + H2O + NADP(+)  (intracellular)
   Genes: KRH_19470 or KRH_19480 or KRH_21630 or MetaCyc_GJ8F_2001_MONOMER

23. Acetoacetate:CoA ligase (AMP-forming) (MNXR302_i), EC 6.2.1.16
   diphosphate(3-) + acetoacetyl-CoA(4-) + AMP <-> CoA + acetoacetate + ATP  (intracellular)
   Genes: KRH_18620

24. Succinate:ubiquinone oxidoreductase (MNXR35686_i), EC 1.3.5.1
   succinate(2-) + Ubiquinone <-> Ubiquinol + fumarate(2-)  (intracellular)
   Genes: KRH_02600 or KRH_07510 or KRH_07520 or KRH_07530 or KRH_17900 or KRH_17910 or KRH_17920 or KRH_17930

25. (3R)-3-Hydroxybutanoyl-CoA hydro-lyase (MNXR154_i), EC 1.1.1.36, 4.2.1.55
   H2O + crotonoyl-CoA(4-) <-> (R)-3-hydroxybutanoyl-CoA(4-)  (intracellular)
   Genes: MetaCyc_GJ8F_520_MONOMER

Genes: KRH_01700, MetaCyc_GJ8F_225_MONOMER, KRH_20400, KRH_16780, KRH_02360, KRH_16760, KRH_02330, MetaCyc_GJ8F_238_MONOMER, KRH_02340, KRH_02350, KRH_19470, KRH_19480, KRH_21630, MetaCyc_GJ8F_2001_MONOMER, KRH_19490, MetaCyc_GJ8F_2002_MONOMER, KRH_00190, KRH_10210, KRH_10220, KRH_19450, KRH_21370, MetaCyc_GJ8F_21_MONOMER, MetaCyc_GJ8F_1042_MONOMER, MetaCyc_GJ8F_1043_MONOMER, MetaCyc_GJ8F_1998_MONOMER, MetaCyc_GJ8F_2194_MONOMER, KRH_02280, KRH_05090, KRH_18620, KRH_22550, MetaCyc_GJ8F_2312_MONOMER, KRH_03440, KRH_03450, KRH_03460, KRH_10810, KRH_14410, KRH_17000, KRH_21250, KRH_21260, KRH_21270, KRH_21920, KRH_02600, KRH_07510, KRH_07520, KRH_07530, KRH_17900, KRH_17910, KRH_17920, KRH_17930, MetaCyc_GJ8F_520_MONOMER, MetaCyc_GJ8F_74_MONOMER, MetaCyc_GJ8F_516_MONOMER, MetaCyc_GJ8F_1693_MONOMER, MetaCyc_GJ8F_2152_MONOMER, MetaCyc_GJ8F_239_MONOMER